output_orthofinder_from_UTI89 (PaulineGHG/aucomana): enterobactin biosynthesis
Organism: an organism or community that the file does not name
8 reactions and 6 genes.

1. enterobactin synthetase component F (DHBAMPLIG-RXN)
   ATP + 2,3-dihydroxybenzoate + H+ -> (2,3-dihydroxybenzoyl)adenylate + diphosphate  (cytosol)
   Genes: (SF0509) or (SF0498) or (SF0508)

2. enterobactin synthetase component F (RXN0-6442)
   (2,3-dihydroxybenzoyl)adenylate + a holo-[EntB aryl-carrier protein] -> a 2,3-dihydroxybenzoyl-[EntB aryl-carrier protein] + AMP + H+  (cytosol)
   Genes: (SF0509) or (SF0498) or (SF0508)

3. enterobactin synthetase component F (RXN-15891)
   a 2,3-dihydroxybenzoyl-[EntB aryl-carrier protein] + a seryl-[EntF L-seryl-carrier protein] -> a holo-[EntB aryl-carrier protein] + an N-(2,3-dihydroxybenzoyl)-seryl-[EntF L-seryl-carrier protein] + H+  (cytosol)
   Genes: (SF0509) or (SF0498) or (SF0508)

4. enterobactin synthetase component F (ENTG-RXN)
   3 an N-(2,3-dihydroxybenzoyl)-seryl-[EntF L-seryl-carrier protein] -> enterobactin + 3 a holo-[EntF L-seryl-carrier protein]  (cytosol)
   Genes: (SF0509) or (SF0498) or (SF0508)

5. enterobactin synthetase component F (RXN-15890)
   a holo-[EntF L-seryl-carrier protein] + (L-seryl)adenylate -> a seryl-[EntF L-seryl-carrier protein] + AMP + H+  (cytosol)
   Genes: (SF0509) or (SF0498) or (SF0508)

6. holo-[acyl-carrier protein] synthase (ENTDB-RXN)
   an apo-[EntB aryl-carrier protein] + CoA -> a holo-[EntB aryl-carrier protein] + adenosine 3',5'-bisphosphate + H+  (cytosol)
   Genes: (SF3493) or (SF2625) or (SF0495)

7. enterobactin synthetase component F (ENTF-RXN)
   L-serine + ATP + H+ -> (L-seryl)adenylate + diphosphate  (cytosol)
   Genes: (SF0509) or (SF0498) or (SF0508)

8. holo-[acyl-carrier protein] synthase (RXN-15889)
   an apo-[EntF L-seryl-carrier protein] + CoA -> a holo-[EntF L-seryl-carrier protein] + adenosine 3',5'-bisphosphate + H+  (cytosol)
   Genes: (SF3493) or (SF2625) or (SF0495)

Genes: SF0509, SF0498, SF0508, SF3493, SF2625, SF0495